1235997.0 (lanl/friendlyNets): genome-scale metabolic model of Hydrobacter penzbergensis
File 1235997.0.xml in the GitHub repository lanl/friendlyNets.

The model has 1184 reactions, 1155 metabolites and 743 genes. Metabolites by compartment: cytosol 1082, extracellular space 73.
The model file names no subsystems; reactions are grouped by the subsystem or pathway that their identifiers have in BiGG, VMH, KEGG or MetaCyc, so a group may be only a fragment of its pathway.

Subsystems (reactions, genes):
- Reactions with no subsystem: 273, 196
- Transport: 85, 63
- Exchange and demand reactions: 76, 0
- Purine metabolism: 60, 41
- Pyrimidine metabolism: 37, 30
- Fatty acid biosynthesis: 32, 14
- Arginine and proline metabolism: 26, 21
- Porphyrin and chlorophyll metabolism: 23, 19
- Glycine, serine and threonine metabolism: 23, 31
- Valine, leucine and isoleucine degradation: 20, 15
- Lipopolysaccharide biosynthesis: 20, 20
- Cysteine and methionine metabolism: 19, 20
- Fatty acid elongation: 18, 7
- Pentose and glucuronate interconversions: 18, 15
- Phenylalanine, tyrosine and tryptophan biosynthesis: 18, 17
- Glycolysis / Gluconeogenesis: 17, 21
- Alanine, aspartate and glutamate metabolism: 17, 23
- Nicotinate and nicotinamide metabolism: 16, 17
- Pentose phosphate pathway: 16, 14
- Ubiquinone and other terpenoid-quinone biosynthesis: 16, 11
- Histidine metabolism: 15, 14
- Folate biosynthesis: 14, 15
- Lysine biosynthesis: 14, 11
- Pantothenate and CoA biosynthesis: 14, 9
- Fructose and mannose metabolism: 13, 10
- Terpenoid backbone biosynthesis: 13, 9
- Citrate cycle (TCA cycle): 12, 13
- Amino sugar and nucleotide sugar metabolism: 12, 10
- Valine, leucine and isoleucine biosynthesis: 11, 8
- Starch and sucrose metabolism: 10, 12
- Fatty Acid Degradation: 10, 9
- biotin biosynthesis I: 10, 7
- Riboflavin metabolism: 9, 5
- One carbon pool by folate: 8, 11
- Galactose metabolism: 8, 8
- Streptomycin biosynthesis: 7, 15
- Thiamine metabolism: 7, 5
- Phenylalanine metabolism: 7, 16
- Biotin metabolism: 7, 4
- molybdenum cofactor biosynthesis: 7, 5
- Peptidoglycan biosynthesis: 6, 6
- Vitamin B6 metabolism: 6, 6
- Methane metabolism: 6, 5
- Pyruvate metabolism: 6, 8
- Glyoxylate and dicarboxylate metabolism: 6, 6
- Tryptophan metabolism: 5, 3
- Nitrogen metabolism: 4, 4
- superpathway of chorismate metabolism: 4, 3
- Lysine degradation: 3, 1
- Carotenoid biosynthesis: 3, 1
- Propanoate metabolism: 3, 4
- D-Glutamine and D-glutamate metabolism: 3, 3
- Glutathione metabolism: 3, 4
- adenosylcobalamin biosynthesis II (aerobic): 3, 3
- Synthesis and degradation of ketone bodies: 3, 4
- Sulfur metabolism: 3, 4
- Glycerolipid metabolism: 3, 4
- beta-Alanine metabolism: 3, 3
- 6-hydroxymethyl-dihydropterin diphosphate biosynthesis II (Methanocaldococcus): 3, 0
- ubiquinol-8 biosynthesis (eukaryotic): 3, 0
- glycine biosynthesis II: 3, 0
- L-methionine biosynthesis I: 3, 0
- Benzoate degradation: 2, 4
- Tyrosine metabolism: 2, 4
- Glycerophospholipid metabolism: 2, 1
- Carbon fixation in photosynthetic organisms: 2, 4
- Lipid A-core biosynthesis (E. coli K-12): 2, 2
- D-Alanine metabolism: 2, 2
- aerobic respiration I (cytochrome c): 2, 4
- long-chain fatty acid activation: 2, 1
- bis(guanylyl molybdenum cofactor) biosynthesis: 2, 1
- superpathway of fatty acid biosynthesis II (plant): 2, 0
- superpathway of (Kdo)2-lipid A biosynthesis: 1, 1
- (aminomethyl)phosphonate degradation: 1, 1
- poly(ribitol phosphate) wall teichoic acid biosynthesis I (B. subtilis): 1, 2
- Cyanoamino acid metabolism: 1, 1
- L-lysine biosynthesis I: 1, 1
- glycerol degradation I: 1, 1
- catechol degradation to beta-ketoadipate: 1, 1
- Ascorbate and aldarate metabolism: 1, 1
- 2-deoxy-D-glucose 6-phosphate degradation: 1, 1
- superoxide radicals degradation: 1, 2
- rubber biosynthesis: 1, 1
- heterolactic fermentation: 1, 1
- ATP biosynthesis: 1, 8
- Geraniol degradation: 1, 1
- Butanoate metabolism: 1, 1
- superpathway of methylglyoxal degradation: 1, 1
- enterobacterial common antigen biosynthesis: 1, 1
- Selenocompound metabolism: 1, 1
- Aminobenzoate degradation: 1, 2
- superpathway of histidine, purine, and pyrimidine biosynthesis: 1, 1
- 9-decynoate biosynthesis: 1, 1
- muropeptide degradation: 1, 1
- sedoheptulose bisphosphate bypass: 1, 1
- thiamine diphosphate biosynthesis I (E. coli): 1, 1
- thiazole biosynthesis II (aerobic bacteria): 1, 1
- cytidylyl molybdenum cofactor biosynthesis: 1, 1
- prenylated FMNH2 biosynthesis: 1, 1
- biotin biosynthesis II: 1, 1
- thiazole biosynthesis I (facultative anaerobic bacteria): 1, 1
- guanylyl molybdenum cofactor biosynthesis: 1, 1
- pyruvate fermentation to acetate and lactate I: 1, 4
- methylerythritol phosphate pathway I: 1, 1
- UDP-N-acetyl-beta-L-fucosamine biosynthesis: 1, 1
- superpathway of menaquinol-8 biosynthesis II: 1, 1
- lipoate biosynthesis and incorporation III (Bacillus): 1, 1
- glycogen degradation I: 1, 1
- L-lysine degradation VII: 1, 0
- pyridoxal 5'-phosphate biosynthesis II: 1, 0
- fatty acid elongation -- saturated: 1, 0
- L-histidine degradation V: 1, 0
- mixed acid fermentation: 1, 0

Biomass reaction biomass: 0.00280616 Spermidine + 0.00280616 Zn2+ + 0.0250106 core oligosaccharide lipid A + 0.00280616 Ca2+ + 0.0311453 Stearoylcardiolipin (B. subtilis) + 0.00280616 Calomide + 0.00280616 Tetrahydrofolate + 0.00280616 Ubiquinone-8 + 0.00280616 Heme + 0.00280616 Fe2+ + 0.0250106 Peptidoglycan polymer (n subunits) + 0.00280616 Menaquinone 8 + 0.00280616 Riboflavin + 0.00280616 NAD + 0.00280616 Siroheme + 40.1102 ATP + 0.219088 L-Glutamate + 0.0908319 UTP + 0.00280616 FMN + 0.00280616 CoA + 0.0311453 phosphatidylethanolamine dioctadecanoyl + 0.0311453 Phosphatidylglycerol dioctadecanoyl + 0.00280616 Sulfate + 0.427934 L-Alanine + DNA replication + 0.00280616 Mn2+ + 0.211073 L-Threonine + 0.00280616 10-Formyltetrahydrofolate + 0.00280616 Pyridoxal phosphate + 0.00280616 BIOT + 0.00280616 ACP + 0.246697 L-Arginine + 0.00280616 S-Adenosyl-L-methionine + 0.0157642 TTP + Protein biosynthesis + 0.135407 GTP + 0.375389 L-Leucine + 0.00280616 GSH + 0.00280616 Co2+ + 0.00280616 Cu2+ + 0.200831 L-Aspartate + 0.184355 L-Proline + 0.0841036 CTP + 0.00280616 2-Demethylmenaquinone 8 + 0.241799 L-Isoleucine + 0.219088 L-Glutamine + 0.00280616 NADP + 0.00280616 5-Methyltetrahydrofolate + 0.50987 Glycine + 0.154519 L-Phenylalanine + RNA transcription + 0.00280616 Putrescine + 0.0162769 dCTP + 0.200831 L-Asparagine + 0.127801 L-Methionine + 0.00280616 UDP-N-acetylglucosamine + 0.0157642 dATP + 0.00280616 Cl- + 0.352233 L-Valine + 0.0250106 Bactoprenyl diphosphate + 0.120677 L-Tyrosine + 0.0472019 L-Tryptophan + 0.0162769 dGTP + 0.00280616 fe3 + 0.0761465 L-Cysteine + 0.00280616 TPP + 0.0792636 L-Histidine + 35.5403 H2O + 0.00280616 FAD + 0.179456 L-Serine + 0.00280616 K+ + 0.285438 L-Lysine + 0.00280616 Mg => Biomass + 0.00280616 apo-ACP + 40 ADP + 40 H+ + 0.4846 PPi + 39.9972 Phosphate + 0.00280616 Dimethylbenzimidazole + 0.0250106 Peptidoglycan polymer (n-1 subunits) + 0.00280616 Cobinamide